Biosynthesis of secondary metabolites - Halocatena salina (part 1 of 2)
KEGG pathway haad01110
Organism: Halocatena salina (Prokaryotes > Archaea > Methanobacteriota > Halocatena)
The steps and any description are KEGG's general ones. This genome's genes are matched to them by orthology.
Class: Pathway map

## Valine/isoleucine biosynthesis, pyruvate => valine / 2-oxobutanoate => isoleucine (module M00019, complete in this genome)
Step 1: Pyruvate <=> (S)-2-Acetolactate. (S)-2-Acetolactate + CO2 <=> 2 Pyruvate (R00226, EC 2.2.1.6). Catalysed by acetolactate synthase I/II/III large subunit: MW046_02700, ilvB (MW046_12570), MW046_15075; acetolactate synthase I/III small subunit: ilvN (MW046_12565).
Step 2: (S)-2-Acetolactate <=> 3-Hydroxy-3-methyl-2-oxobutanoic acid (R05071, EC 1.1.1.86). Catalysed by ketol-acid reductoisomerase: ilvC (MW046_12560).
Step 3: 3-Hydroxy-3-methyl-2-oxobutanoic acid <=> (R)-2,3-Dihydroxy-3-methylbutanoate. (R)-2,3-Dihydroxy-3-methylbutanoate + NADP+ <=> 3-Hydroxy-3-methyl-2-oxobutanoic acid + NADPH + H+ (R04440, EC 1.1.1.86). Catalysed by ketol-acid reductoisomerase: ilvC.
- Alternative to steps 2-3: (S)-2-Acetolactate => (R)-2,3-Dihydroxy-3-methylbutanoate. (R)-2,3-Dihydroxy-3-methylbutanoate + NADP+ <=> (S)-2-Acetolactate + NADPH + H+ (R04439, EC 1.1.1.86). Catalysed by ketol-acid reductoisomerase: ilvC.
Step 4: (R)-2,3-Dihydroxy-3-methylbutanoate <=> 3-Methyl-2-oxobutanoic acid. (R)-2,3-Dihydroxy-3-methylbutanoate <=> 3-Methyl-2-oxobutanoic acid + H2O (R04441, EC 4.2.1.9). Catalysed by dihydroxy-acid dehydratase: ilvD (MW046_11715).
Step 5: 3-Methyl-2-oxobutanoic acid <=> L-Valine. L-Valine + 2-Oxoglutarate <=> 3-Methyl-2-oxobutanoic acid + L-Glutamate (R01214, EC 2.6.1.42). Catalysed by branched-chain amino acid aminotransferase: MW046_10810, MW046_11895.
Step 6: New starting compound: 2-Oxobutanoate <=> (S)-2-Aceto-2-hydroxybutanoate. Pyruvate + 2-Oxobutanoate <=> (S)-2-Aceto-2-hydroxybutanoate + CO2 (R08648, EC 2.2.1.6). Catalysed by acetolactate synthase I/II/III large subunit: MW046_02700, ilvB, MW046_15075; acetolactate synthase I/III small subunit: ilvN.
Step 7: (S)-2-Aceto-2-hydroxybutanoate <=> (R)-3-Hydroxy-3-methyl-2-oxopentanoate (R05069, EC 1.1.1.86). Catalysed by ketol-acid reductoisomerase: ilvC.
Step 8: (R)-3-Hydroxy-3-methyl-2-oxopentanoate <=> (R)-2,3-Dihydroxy-3-methylpentanoate. (R)-2,3-Dihydroxy-3-methylpentanoate + NADP+ <=> (R)-3-Hydroxy-3-methyl-2-oxopentanoate + NADPH + H+ (R05068, EC 1.1.1.86). Catalysed by ketol-acid reductoisomerase: ilvC.
Step 9: (R)-2,3-Dihydroxy-3-methylpentanoate <=> (S)-3-Methyl-2-oxopentanoic acid. (R)-2,3-Dihydroxy-3-methylpentanoate <=> (S)-3-Methyl-2-oxopentanoic acid + H2O (R05070, EC 4.2.1.9). Catalysed by dihydroxy-acid dehydratase: ilvD.
Step 10: (S)-3-Methyl-2-oxopentanoic acid <=> L-Isoleucine. L-Isoleucine + 2-Oxoglutarate <=> (S)-3-Methyl-2-oxopentanoic acid + L-Glutamate (R02199, EC 2.6.1.42). Catalysed by branched-chain amino acid aminotransferase: MW046_10810, MW046_11895.

## C5 isoprenoid biosynthesis, mevalonate pathway, archaea (module M00849, complete in this genome)
Step 1: Acetyl-CoA <=> Acetoacetyl-CoA. 2 Acetyl-CoA <=> CoA + Acetoacetyl-CoA (R00238, EC 2.3.1.16, 2.3.1.9). Catalysed by acetyl-CoA C-acetyltransferase: MW046_01435, MW046_02010, MW046_04430; acetyl-CoA acyltransferase: MW046_02375, MW046_09915.
Step 2: Acetoacetyl-CoA + Acetyl-CoA <=> (S)-3-Hydroxy-3-methylglutaryl-CoA. (S)-3-Hydroxy-3-methylglutaryl-CoA + CoA <=> Acetyl-CoA + H2O + Acetoacetyl-CoA (R01978, EC 2.3.3.10). Catalysed by hydroxymethylglutaryl-CoA synthase: MW046_01440, MW046_09975.
Step 3: (S)-3-Hydroxy-3-methylglutaryl-CoA <=> (R)-Mevalonate. (R)-Mevalonate + CoA + 2 NADP+ <=> (S)-3-Hydroxy-3-methylglutaryl-CoA + 2 NADPH + 2 H+ (R02082, EC 1.1.1.34). Catalysed by hydroxymethylglutaryl-CoA reductase (NADPH): hmgA (MW046_08125). Alternatively: (R)-Mevalonate + CoA + 2 NAD+ <=> (S)-3-Hydroxy-3-methylglutaryl-CoA + 2 NADH + 2 H+ (R02081, EC 1.1.1.88). Catalysed by hydroxymethylglutaryl-CoA reductase: MW046_15715.
Step 4: (R)-Mevalonate <=> (R)-5-Phosphomevalonate. ATP + (R)-Mevalonate <=> ADP + (R)-5-Phosphomevalonate (R02245, EC 2.7.1.36). Catalysed by mevalonate kinase: mvk (MW046_02220).
Step 5: (R)-5-Phosphomevalonate <=> trans-Anhydromevalonate 5-phosphate. Reaction R12894. No gene is listed for this step.
Step 6: trans-Anhydromevalonate 5-phosphate <=> Isopentenyl phosphate. Reaction R12895. No gene is listed for this step.
- Alternative to steps 5-6: (R)-5-Phosphomevalonate <=> Isopentenyl phosphate. (R)-5-Phosphomevalonate + ATP <=> Isopentenyl phosphate + ADP + Orthophosphate + CO2 (R10561, EC 4.1.1.99). Catalysed by phosphomevalonate decarboxylase: mvaD (MW046_05125).
Step 7: From the product of step 3: (R)-Mevalonate <=> (R)-Mevalonate 3-phosphate. Reaction R10779. No gene is listed for this step.
Step 8: (R)-Mevalonate 3-phosphate <=> (R)-Mevalonate 3,5-bisphosphate. Reaction R10780. No gene is listed for this step.
Step 9: (R)-Mevalonate 3,5-bisphosphate <=> Isopentenyl phosphate. Reaction R10781. No gene is listed for this step.
Step 10: Isopentenyl phosphate <=> Isopentenyl diphosphate. ATP + Isopentenyl phosphate <=> ADP + Isopentenyl diphosphate (R10093, EC 2.7.4.26). Catalysed by isopentenyl phosphate kinase: MW046_02225.
Step 11: Isopentenyl diphosphate <=> Dimethylallyl diphosphate (R01123, EC 5.3.3.2). Catalysed by isopentenyl-diphosphate Delta-isomerase: fni (MW046_01670), MW046_11365.

## Tryptophan biosynthesis, chorismate => tryptophan (module M00023, complete in this genome)
Step 1: Chorismate <=> Anthranilate. Chorismate + Ammonia <=> Anthranilate + Pyruvate + H2O (R00985, EC 4.1.3.27). Catalysed by anthranilate synthase component I: trpE (MW046_09350), pabB (MW046_10820), MW046_16115; anthranilate synthase component II: MW046_09345, MW046_10815, MW046_16110. Alternatively: Chorismate + L-Glutamine <=> Anthranilate + Pyruvate + L-Glutamate (R00986, EC 4.1.3.27). Catalysed by anthranilate synthase component I: trpE, pabB, MW046_16115; anthranilate synthase component II: MW046_09345, MW046_10815, MW046_16110.
Step 2: Anthranilate <=> N-(5-Phospho-D-ribosyl)anthranilate. N-(5-Phospho-D-ribosyl)anthranilate + Diphosphate <=> Anthranilate + 5-Phospho-alpha-D-ribose 1-diphosphate (R01073, EC 2.4.2.18). Catalysed by anthranilate phosphoribosyltransferase: trpD (MW046_09360), MW046_09810.
Step 3: N-(5-Phospho-D-ribosyl)anthranilate <=> 1-(2-Carboxyphenylamino)-1-deoxy-D-ribulose 5-phosphate (R03509, EC 5.3.1.24). Catalysed by phosphoribosylanthranilate isomerase: MW046_09355.
Step 4: 1-(2-Carboxyphenylamino)-1-deoxy-D-ribulose 5-phosphate <=> Indoleglycerol phosphate. 1-(2-Carboxyphenylamino)-1-deoxy-D-ribulose 5-phosphate <=> Indoleglycerol phosphate + CO2 + H2O (R03508, EC 4.1.1.48). Catalysed by indole-3-glycerol phosphate synthase: MW046_10375.
Step 5: Indoleglycerol phosphate <=> L-Tryptophan. L-Serine + Indoleglycerol phosphate <=> L-Tryptophan + D-Glyceraldehyde 3-phosphate + H2O (R02722, EC 4.2.1.20). Catalysed by tryptophan synthase alpha chain: trpA (MW046_10365); tryptophan synthase beta chain: trpB (MW046_10370), trpB (MW046_18275).

## Threonine biosynthesis, aspartate => homoserine => threonine (module M00018, complete in this genome)
Step 1: L-Aspartate <=> 4-Phospho-L-aspartate. ATP + L-Aspartate <=> ADP + 4-Phospho-L-aspartate (R00480, EC 2.7.2.4). Catalysed by aspartate kinase: MW046_07780.
Step 2: 4-Phospho-L-aspartate <=> L-Aspartate 4-semialdehyde. L-Aspartate 4-semialdehyde + Orthophosphate + NADP+ <=> 4-Phospho-L-aspartate + NADPH + H+ (R02291, EC 1.2.1.11). Catalysed by aspartate-semialdehyde dehydrogenase: asd (MW046_04895).
Step 3: L-Aspartate 4-semialdehyde <=> L-Homoserine. L-Homoserine + NAD+ <=> L-Aspartate 4-semialdehyde + NADH + H+ (R01773, EC 1.1.1.3). Catalysed by homoserine dehydrogenase: MW046_06400. Alternatively: L-Homoserine + NADP+ <=> L-Aspartate 4-semialdehyde + NADPH + H+ (R01775, EC 1.1.1.3). Catalysed by homoserine dehydrogenase: MW046_06400.
Step 4: L-Homoserine <=> O-Phospho-L-homoserine. ATP + L-Homoserine <=> ADP + O-Phospho-L-homoserine (R01771, EC 2.7.1.39). Catalysed by homoserine kinase: MW046_03225.
Step 5: O-Phospho-L-homoserine <=> L-Threonine. O-Phospho-L-homoserine + H2O <=> L-Threonine + Orthophosphate (R01466, EC 4.2.3.1). Catalysed by threonine synthase: MW046_04840, thrC (MW046_06645), MW046_18030.

## Bacterioruberin biosynthesis, archaea, lycopene => bacterioruberin (module M01041, complete in this genome)
Step 1: Lycopene <=> Dihydroisopentenyldehydrorhodopin. Dimethylallyl diphosphate + Lycopene + H2O <=> Dihydroisopentenyldehydrorhodopin + Diphosphate (R12285, EC 2.5.1.150). Catalysed by lycopene elongase/hydratase (dihydrobisanhydrobacterioruberin-forming): MW046_14465.
Step 2: Dihydroisopentenyldehydrorhodopin <=> Isopentenyldehydrorhodopin. Dihydroisopentenyldehydrorhodopin + Acceptor <=> Isopentenyldehydrorhodopin + Reduced acceptor (R12708, EC 1.3.99.37). Catalysed by 1-hydroxy-2-isopentenylcarotenoid 3,4-desaturase: crtI (MW046_14460).
Step 3: Isopentenyldehydrorhodopin <=> Dihydrobisanhydrobacterioruberin. Dimethylallyl diphosphate + Isopentenyldehydrorhodopin + H2O <=> Dihydrobisanhydrobacterioruberin + Diphosphate (R12286, EC 2.5.1.150). Catalysed by lycopene elongase/hydratase (dihydrobisanhydrobacterioruberin-forming): MW046_14465.
Step 4: Dihydrobisanhydrobacterioruberin <=> Bisanhydrobacterioruberin. Dihydrobisanhydrobacterioruberin + Acceptor <=> Bisanhydrobacterioruberin + Reduced acceptor (R12709, EC 1.3.99.37). Catalysed by 1-hydroxy-2-isopentenylcarotenoid 3,4-desaturase: crtI.
Step 5: Bisanhydrobacterioruberin <=> Monoanhydrobacterioruberin. Monoanhydrobacterioruberin <=> Bisanhydrobacterioruberin + H2O (R12712, EC 4.2.1.161). Catalysed by bisanhydrobacterioruberin hydratase: MW046_14470.
Step 6: Monoanhydrobacterioruberin <=> Bacterioruberin. Bacterioruberin <=> Monoanhydrobacterioruberin + H2O (R12711, EC 4.2.1.161). Catalysed by bisanhydrobacterioruberin hydratase: MW046_14470.

## Glyoxylate cycle (module M00012, complete in this genome)
Step 1: Acetyl-CoA + Oxaloacetate <=> Citrate. Citrate + CoA <=> Acetyl-CoA + H2O + Oxaloacetate (R00351, EC 2.3.3.1). Catalysed by citrate synthase: MW046_06120.
Step 2: Citrate <=> cis-Aconitate. Citrate <=> cis-Aconitate + H2O (R01325, EC 4.2.1.3). Catalysed by aconitate hydratase: MW046_03905.
Step 3: cis-Aconitate <=> Isocitrate. Isocitrate <=> cis-Aconitate + H2O (R01900, EC 4.2.1.3). Catalysed by aconitate hydratase: MW046_03905.
Step 4: Isocitrate <=> Glyoxylate. Isocitrate <=> Succinate + Glyoxylate (R00479, EC 4.1.3.1). Catalysed by isocitrate/methylisocitrate lyase: aceA (MW046_07195).
Step 5: Acetyl-CoA + Glyoxylate => (S)-Malate. L-Malyl-CoA <=> Acetyl-CoA + Glyoxylate (R00473, EC 4.1.3.24). Catalysed by bifunctional (S)-malyl-CoA lyase/thioesterase: MW046_18245. Then: L-Malyl-CoA + H2O <=> (S)-Malate + CoA (R10612, EC 3.1.2.30). Catalysed by bifunctional (S)-malyl-CoA lyase/thioesterase: MW046_18245.
Step 6: (S)-Malate <=> Oxaloacetate. (S)-Malate + NAD+ <=> Oxaloacetate + NADH + H+ (R00342, EC 1.1.1.37). Catalysed by malate dehydrogenase: MW046_05095.

## Leucine biosynthesis, 2-oxoisovalerate => 2-oxoisocaproate (module M00432, complete in this genome)
Step 1: 3-Methyl-2-oxobutanoic acid + Acetyl-CoA <=> alpha-Isopropylmalate. alpha-Isopropylmalate + CoA <=> Acetyl-CoA + 3-Methyl-2-oxobutanoic acid + H2O (R01213, EC 2.3.3.13). Catalysed by 2-isopropylmalate synthase: MW046_12575.
Step 2: alpha-Isopropylmalate <=> (2R,3S)-3-Isopropylmalate. alpha-Isopropylmalate <=> 2-Isopropylmaleate + H2O (R03968, EC 4.2.1.33). Catalysed by 3-isopropylmalate/(R)-2-methylmalate dehydratase large subunit: leuC (MW046_12550); 3-isopropylmalate/(R)-2-methylmalate dehydratase small subunit: leuD (MW046_12545). Then: (2R,3S)-3-Isopropylmalate <=> 2-Isopropylmaleate + H2O (R04001, EC 4.2.1.33). Catalysed by 3-isopropylmalate/(R)-2-methylmalate dehydratase large subunit: leuC; 3-isopropylmalate/(R)-2-methylmalate dehydratase small subunit: leuD.
Step 3: (2R,3S)-3-Isopropylmalate => 4-Methyl-2-oxopentanoate. (2R,3S)-3-Isopropylmalate + NAD+ <=> (2S)-2-Isopropyl-3-oxosuccinate + NADH + H+ (R04426, EC 1.1.1.85). Catalysed by 3-isopropylmalate dehydrogenase: MW046_12540. Then: 4-Methyl-2-oxopentanoate + CO2 <=> (2S)-2-Isopropyl-3-oxosuccinate (R01652). Non-enzymatic.

## C10-C20 isoprenoid biosynthesis, bacteria (module M00364, complete in this genome)
Step 1: Dimethylallyl diphosphate + Isopentenyl diphosphate <=> Geranyl diphosphate. Dimethylallyl diphosphate + Isopentenyl diphosphate <=> Diphosphate + Geranyl diphosphate (R01658, EC 2.5.1.1). Catalysed by geranylgeranyl diphosphate synthase, type I: MW046_03730, MW046_06905.
Step 2: Geranyl diphosphate + Isopentenyl diphosphate <=> trans,trans-Farnesyl diphosphate. Geranyl diphosphate + Isopentenyl diphosphate <=> Diphosphate + trans,trans-Farnesyl diphosphate (R02003, EC 2.5.1.10). Catalysed by geranylgeranyl diphosphate synthase, type I: MW046_03730, MW046_06905.
Step 3: trans,trans-Farnesyl diphosphate + Isopentenyl diphosphate <=> Geranylgeranyl diphosphate. trans,trans-Farnesyl diphosphate + Isopentenyl diphosphate <=> Diphosphate + Geranylgeranyl diphosphate (R02061, EC 2.5.1.29). Catalysed by geranylgeranyl diphosphate synthase, type I: MW046_03730, MW046_06905.

## Cysteine biosynthesis, serine => cysteine (module M00021, complete in this genome)
Step 1: L-Serine <=> O-Acetyl-L-serine. L-Serine + Acetyl-CoA <=> O-Acetyl-L-serine + CoA (R00586, EC 2.3.1.30). Catalysed by serine O-acetyltransferase: cysE (MW046_08335).
Step 2: O-Acetyl-L-serine + Hydrogen sulfide <=> L-Cysteine. O-Acetyl-L-serine + Hydrogen sulfide <=> L-Cysteine + Acetate (R00897, EC 2.5.1.47). Catalysed by cysteine synthase: MW046_04965, MW046_09260, MW046_14550.

## Histidine biosynthesis, PRPP => histidine (module M00026, partly present)
Step 1: 5-Phospho-alpha-D-ribose 1-diphosphate <=> 1-(5-Phospho-D-ribosyl)-ATP. 1-(5-Phospho-D-ribosyl)-ATP + Diphosphate <=> ATP + 5-Phospho-alpha-D-ribose 1-diphosphate (R01071, EC 2.4.2.17). Catalysed by ATP phosphoribosyltransferase: hisG (MW046_08595).
Step 2: 1-(5-Phospho-D-ribosyl)-ATP <=> Phosphoribosyl-AMP. Reaction R04035. No gene is listed for this step.
Step 3: Phosphoribosyl-AMP <=> 5-(5-Phospho-D-ribosylaminoformimino)-1-(5-phosphoribosyl)-imidazole-4-carboxamide. Phosphoribosyl-AMP + H2O <=> 5-(5-Phospho-D-ribosylaminoformimino)-1-(5-phosphoribosyl)-imidazole-4-carboxamide (R04037, EC 3.5.4.19). Catalysed by phosphoribosyl-AMP cyclohydrolase: hisI (MW046_04245).
Step 4: 5-(5-Phospho-D-ribosylaminoformimino)-1-(5-phosphoribosyl)-imidazole-4-carboxamide <=> N-(5'-Phospho-D-1'-ribulosylformimino)-5-amino-1-(5''-phospho-D-ribosyl)-4-imidazolecarboxamide (R04640, EC 5.3.1.16). Catalysed by phosphoribosylformimino-5-aminoimidazole carboxamide ribotide isomerase: hisA (MW046_08230).
Step 5: N-(5'-Phospho-D-1'-ribulosylformimino)-5-amino-1-(5''-phospho-D-ribosyl)-4-imidazolecarboxamide <=> D-erythro-1-(Imidazol-4-yl)glycerol 3-phosphate. N-(5'-Phospho-D-1'-ribulosylformimino)-5-amino-1-(5''-phospho-D-ribosyl)-4-imidazolecarboxamide + L-Glutamine <=> D-erythro-1-(Imidazol-4-yl)glycerol 3-phosphate + 1-(5'-Phosphoribosyl)-5-amino-4-imidazolecarboxamide + L-Glutamate (R04558, EC 4.3.2.10). Catalysed by imidazole glycerol-phosphate synthase subunit HisF: hisF (MW046_00785); imidazole glycerol-phosphate synthase subunit HisH: hisH (MW046_04085).
Step 6: D-erythro-1-(Imidazol-4-yl)glycerol 3-phosphate <=> 3-(Imidazol-4-yl)-2-oxopropyl phosphate. D-erythro-1-(Imidazol-4-yl)glycerol 3-phosphate <=> 3-(Imidazol-4-yl)-2-oxopropyl phosphate + H2O (R03457, EC 4.2.1.19). Catalysed by imidazoleglycerol-phosphate dehydratase: hisB (MW046_06520).
Step 7: 3-(Imidazol-4-yl)-2-oxopropyl phosphate <=> L-Histidinol phosphate. L-Histidinol phosphate + 2-Oxoglutarate <=> 3-(Imidazol-4-yl)-2-oxopropyl phosphate + L-Glutamate (R03243, EC 2.6.1.9). Catalysed by histidinol-phosphate aminotransferase: hisC (MW046_00930).
Step 8: L-Histidinol phosphate <=> L-Histidinol. Reaction R03013. No gene is listed for this step.
Step 9: L-Histidinol <=> L-Histidinal. L-Histidinol + NAD+ <=> L-Histidinal + NADH + H+ (R03012, EC 1.1.1.23). Catalysed by histidinol dehydrogenase: hisD (MW046_11830).
Step 10: L-Histidinal <=> L-Histidine. L-Histidinal + H2O + NAD+ <=> L-Histidine + NADH + H+ (R01163, EC 1.1.1.23). Catalysed by histidinol dehydrogenase: hisD.

## Lysine biosynthesis, DAP aminotransferase pathway, aspartate => lysine (module M00527, partly present)
Step 1: L-Aspartate <=> 4-Phospho-L-aspartate. Reaction R00480 (MW046_07780), as in step 1 of module M00018.
Step 2: 4-Phospho-L-aspartate <=> L-Aspartate 4-semialdehyde. Reaction R02291 (asd), as in step 2 of module M00018.
Step 3: L-Aspartate 4-semialdehyde <=> (2S,4S)-4-Hydroxy-2,3,4,5-tetrahydrodipicolinate. L-Aspartate 4-semialdehyde + Pyruvate <=> (2S,4S)-4-Hydroxy-2,3,4,5-tetrahydrodipicolinate + H2O (R10147, EC 4.3.3.7). Catalysed by 4-hydroxy-tetrahydrodipicolinate synthase: dapA (MW046_04265), MW046_13575, MW046_14895, MW046_14955.
Step 4: (2S,4S)-4-Hydroxy-2,3,4,5-tetrahydrodipicolinate <=> 2,3,4,5-Tetrahydrodipicolinate. 2,3,4,5-Tetrahydrodipicolinate + NAD+ + H2O <=> (2S,4S)-4-Hydroxy-2,3,4,5-tetrahydrodipicolinate + NADH + H+ (R04198, EC 1.17.1.8). Catalysed by 4-hydroxy-tetrahydrodipicolinate reductase: dapB (MW046_04270). Alternatively: 2,3,4,5-Tetrahydrodipicolinate + NADP+ + H2O <=> (2S,4S)-4-Hydroxy-2,3,4,5-tetrahydrodipicolinate + NADPH + H+ (R04199, EC 1.17.1.8). Catalysed by 4-hydroxy-tetrahydrodipicolinate reductase: dapB.
Step 5: 2,3,4,5-Tetrahydrodipicolinate <=> LL-2,6-Diaminoheptanedioate. Reaction R07613. No gene is listed for this step.
Step 6: LL-2,6-Diaminoheptanedioate <=> meso-2,6-Diaminoheptanedioate (R02735, EC 5.1.1.7). Catalysed by diaminopimelate epimerase: dapF (MW046_04285).
Step 7: meso-2,6-Diaminoheptanedioate <=> L-Lysine. meso-2,6-Diaminoheptanedioate <=> L-Lysine + CO2 (R00451, EC 4.1.1.20). Catalysed by diaminopimelate decarboxylase: lysA (MW046_04280).

## Siroheme biosynthesis, glutamyl-tRNA => siroheme (module M00846, partly present)
Step 1: L-Glutamyl-tRNA(Glu) <=> (S)-4-Amino-5-oxopentanoate. L-Glutamyl-tRNA(Glu) + NADPH + H+ <=> (S)-4-Amino-5-oxopentanoate + tRNA(Glu) + NADP+ (R04109, EC 1.2.1.70). Catalysed by glutamyl-tRNA reductase: hemA (MW046_01885).
Step 2: (S)-4-Amino-5-oxopentanoate <=> 5-Aminolevulinate. 5-Aminolevulinate <=> (S)-4-Amino-5-oxopentanoate (R02272, EC 5.4.3.8). Catalysed by glutamate-1-semialdehyde 2,1-aminomutase: MW046_09140.
Step 3: 5-Aminolevulinate <=> Porphobilinogen. 2 5-Aminolevulinate <=> Porphobilinogen + 2 H2O (R00036, EC 4.2.1.24). Catalysed by porphobilinogen synthase: hemB (MW046_09135).
Step 4: Porphobilinogen <=> Hydroxymethylbilane. 4 Porphobilinogen + H2O <=> Hydroxymethylbilane + 4 Ammonia (R00084, EC 2.5.1.61). Catalysed by hydroxymethylbilane synthase: hemC (MW046_09145).
Step 5: Hydroxymethylbilane <=> Uroporphyrinogen III. Hydroxymethylbilane <=> Uroporphyrinogen III + H2O (R03165, EC 4.2.1.75). Catalysed by uroporphyrinogen-III synthase: MW046_09155.
Step 6: Uroporphyrinogen III <=> Precorrin 2. 2 S-Adenosyl-L-methionine + Uroporphyrinogen III <=> 2 S-Adenosyl-L-homocysteine + Precorrin 2 (R03194, EC 2.1.1.107). Catalysed by uroporphyrin-III C-methyltransferase: cobA (MW046_09150).
Step 7: Precorrin 2 <=> Sirohydrochlorin. Precorrin 2 + NAD+ <=> Sirohydrochlorin + NADH + H+ (R03947, EC 1.3.1.76). Catalysed by precorrin-2 dehydrogenase: MW046_01890.
Step 8: Sirohydrochlorin <=> Siroheme. Reaction R02864. No gene is listed for this step.

## Menaquinone biosynthesis, chorismate (+ polyprenyl-PP) => menaquinol (module M00116, partly present)
Step 1: Chorismate <=> Isochorismate (R01717, EC 5.4.4.2). Catalysed by menaquinone-specific isochorismate synthase: MW046_11130.
Step 2: Isochorismate <=> 2-Succinyl-5-enolpyruvyl-6-hydroxy-3-cyclohexene-1-carboxylate. Isochorismate + 2-Oxoglutarate <=> 2-Succinyl-5-enolpyruvyl-6-hydroxy-3-cyclohexene-1-carboxylate + CO2 (R08165, EC 2.2.1.9). Catalysed by 2-succinyl-5-enolpyruvyl-6-hydroxy-3-cyclohexene-1-carboxylate synthase: menD (MW046_11125).
Step 3: 2-Succinyl-5-enolpyruvyl-6-hydroxy-3-cyclohexene-1-carboxylate <=> (1R,6R)-6-Hydroxy-2-succinylcyclohexa-2,4-diene-1-carboxylate. Reaction R08166. No gene is listed for this step.
Step 4: (1R,6R)-6-Hydroxy-2-succinylcyclohexa-2,4-diene-1-carboxylate <=> 2-Succinylbenzoate. 2-Succinylbenzoate + H2O <=> (1R,6R)-6-Hydroxy-2-succinylcyclohexa-2,4-diene-1-carboxylate (R04031, EC 4.2.1.113). Catalysed by o-succinylbenzoate synthase: MW046_11105.
Step 5: 2-Succinylbenzoate <=> 2-Succinylbenzoyl-CoA. ATP + 2-Succinylbenzoate + CoA <=> AMP + Diphosphate + 2-Succinylbenzoyl-CoA (R04030, EC 6.2.1.26). Catalysed by o-succinylbenzoate---CoA ligase: MW046_11100.
Step 6: 2-Succinylbenzoyl-CoA <=> 1,4-Dihydroxy-2-naphthoyl-CoA. 2-Succinylbenzoyl-CoA <=> 1,4-Dihydroxy-2-naphthoyl-CoA + H2O (R07263, EC 4.1.3.36). Catalysed by naphthoate synthase: MW046_11115.
Step 7: 1,4-Dihydroxy-2-naphthoyl-CoA <=> 1,4-Dihydroxy-2-naphthoate. Reaction R07262. No gene is listed for this step.
Step 8: 1,4-Dihydroxy-2-naphthoate + all-trans-Polyprenyl diphosphate <=> Demethylmenaquinol. all-trans-Polyprenyl diphosphate + 1,4-Dihydroxy-2-naphthoate <=> Demethylmenaquinol + Diphosphate + CO2 (R10757, EC 2.5.1.74). Catalysed by 1,4-dihydroxy-2-naphthoate polyprenyltransferase: MW046_11110.
Step 9: Demethylmenaquinol <=> Menaquinol. Reaction R09736. No gene is listed for this step.

## Shikimate pathway, phosphoenolpyruvate + erythrose-4P => chorismate (module M00022, partly present)
Step 1: Phosphoenolpyruvate + D-Erythrose 4-phosphate <=> 2-Dehydro-3-deoxy-D-arabino-heptonate 7-phosphate. Reaction R01826. No gene is listed for this step.
Step 2: 2-Dehydro-3-deoxy-D-arabino-heptonate 7-phosphate <=> 3-Dehydroquinate. Reaction R03083. No gene is listed for this step.
Step 3: 3-Dehydroquinate <=> 3-Dehydroshikimate. 3-Dehydroquinate <=> 3-Dehydroshikimate + H2O (R03084, EC 4.2.1.10). Catalysed by 3-dehydroquinate dehydratase I: MW046_06130.
Step 4: 3-Dehydroshikimate <=> Shikimate. Shikimate + NADP+ <=> 3-Dehydroshikimate + NADPH + H+ (R02413, EC 1.1.1.25). Catalysed by shikimate dehydrogenase: MW046_10830.
Step 5: Shikimate <=> Shikimate 3-phosphate. ATP + Shikimate <=> ADP + Shikimate 3-phosphate (R02412, EC 2.7.1.71). Catalysed by shikimate kinase: MW046_00475.
Step 6: Shikimate 3-phosphate <=> 5-O-(1-Carboxyvinyl)-3-phosphoshikimate. Phosphoenolpyruvate + Shikimate 3-phosphate <=> Orthophosphate + 5-O-(1-Carboxyvinyl)-3-phosphoshikimate (R03460, EC 2.5.1.19). Catalysed by 3-phosphoshikimate 1-carboxyvinyltransferase: aroA (MW046_09025).
Step 7: 5-O-(1-Carboxyvinyl)-3-phosphoshikimate <=> Chorismate. 5-O-(1-Carboxyvinyl)-3-phosphoshikimate <=> Chorismate + Orthophosphate (R01714, EC 4.2.3.5). Catalysed by chorismate synthase: aroC (MW046_11910).

## Ornithine-ammonia cycle (module M00978, partly present)
Step 1: Ammonia <=> L-Glutamine. ATP + L-Glutamate + Ammonia <=> ADP + Orthophosphate + L-Glutamine (R00253, EC 6.3.1.2). Catalysed by glutamine synthetase: glnA (MW046_04170), MW046_15305.
Step 2: L-Glutamine <=> Carbamoyl phosphate. 2 ATP + L-Glutamine + HCO3- + H2O <=> 2 ADP + Orthophosphate + L-Glutamate + Carbamoyl phosphate (R00575, EC 6.3.5.5). Catalysed by carbamoyl-phosphate synthase large subunit: carB (MW046_03275); carbamoyl-phosphate synthase small subunit: carA (MW046_11355).
Step 3: Carbamoyl phosphate <=> L-Citrulline. Carbamoyl phosphate + L-Ornithine <=> Orthophosphate + L-Citrulline (R01398, EC 2.1.3.3). Catalysed by ornithine carbamoyltransferase: argF (MW046_06580).
Step 4: L-Citrulline <=> N-(L-Arginino)succinate. ATP + L-Citrulline + L-Aspartate <=> AMP + Diphosphate + N-(L-Arginino)succinate (R01954, EC 6.3.4.5). Catalysed by argininosuccinate synthase: MW046_06620.
Step 5: N-(L-Arginino)succinate <=> L-Arginine. N-(L-Arginino)succinate <=> Fumarate + L-Arginine (R01086, EC 4.3.2.1). Catalysed by argininosuccinate lyase: argH (MW046_06615).
Step 6: L-Arginine <=> CO2 + Ammonia. Reaction R13308. No gene is listed for this step.

## Pantothenate biosynthesis, valine/L-aspartate => pantothenate (module M00119, partly present)
Step 1: L-Valine <=> 3-Methyl-2-oxobutanoic acid. Reaction R01214 (MW046_10810, MW046_11895), as in step 5 of module M00019.
Step 2: 3-Methyl-2-oxobutanoic acid <=> 2-Dehydropantoate. 5,10-Methylenetetrahydrofolate + 3-Methyl-2-oxobutanoic acid + H2O <=> Tetrahydrofolate + 2-Dehydropantoate (R01226, EC 2.1.2.11). Catalysed by 3-methyl-2-oxobutanoate hydroxymethyltransferase: panB (MW046_00805).
Step 3: 2-Dehydropantoate <=> (R)-Pantoate. (R)-Pantoate + NADP+ <=> 2-Dehydropantoate + NADPH + H+ (R02472, EC 1.1.1.169). Catalysed by 2-dehydropantoate 2-reductase: MW046_09205.
Step 4: New starting compound: L-Aspartate <=> beta-Alanine. L-Aspartate <=> beta-Alanine + CO2 (R00489, EC 4.1.1.11). Catalysed by tyrosine decarboxylase / aspartate 1-decarboxylase: mfnA (MW046_07175).
Step 5: (R)-Pantoate + beta-Alanine <=> Pantothenate. Reaction R02473. No gene is listed for this step.

## Phenylalanine biosynthesis, chorismate => phenylpyruvate => phenylalanine (module M00024, partly present)
Step 1: Chorismate <=> Prephenate (R01715, EC 5.4.99.5). Catalysed by chorismate mutase: MW046_00480.
Step 2: Prephenate <=> Phenylpyruvate. Prephenate <=> Phenylpyruvate + H2O + CO2 (R01373, EC 4.2.1.51). Catalysed by prephenate dehydratase: pheA (MW046_07880).
Step 3: Phenylpyruvate <=> L-Phenylalanine. L-Phenylalanine + 2-Oxoglutarate <=> Phenylpyruvate + L-Glutamate (R00694, EC 2.6.1.1, 2.6.1.9). Catalysed by aspartate aminotransferase: MW046_05570, MW046_06925; histidinol-phosphate aminotransferase: hisC.

## Heme biosynthesis, archaea, siroheme => heme (module M00847, partly present)
Step 1: Siroheme <=> 12,18-Didecarboxysiroheme. Siroheme <=> 12,18-Didecarboxysiroheme + 2 CO2 (R12000, EC 4.1.1.111). Catalysed by siroheme decarboxylase: MW046_01895, MW046_09800.
Step 2: 12,18-Didecarboxysiroheme <=> Fe-coproporphyrin III. Reaction R12001. No gene is listed for this step.
Step 3: Fe-coproporphyrin III <=> Heme. Fe-coproporphyrin III + 2 Hydrogen peroxide <=> Heme + 2 CO2 + 4 H2O (R11522, EC 1.3.98.5). Catalysed by hydrogen peroxide-dependent heme synthase: MW046_04995.

## Further reactions
- 3-Oxo-OPC8-CoA <=> OPC6-CoA. OPC6-CoA + Acetyl-CoA <=> CoA + 3-Oxo-OPC8-CoA (R07891, EC 2.3.1.16). Catalysed by acetyl-CoA acyltransferase: MW046_02375, MW046_09915.
- 3-Oxo-OPC6-CoA <=> OPC4-CoA. OPC4-CoA + Acetyl-CoA <=> CoA + 3-Oxo-OPC6-CoA (R07895, EC 2.3.1.16). Catalysed by acetyl-CoA acyltransferase: MW046_02375, MW046_09915.
- 3-Oxo-OPC4-CoA <=> (+)-7-Isojasmonic acid CoA. (+)-7-Isojasmonic acid CoA + Acetyl-CoA <=> CoA + 3-Oxo-OPC4-CoA (R07899, EC 2.3.1.16). Catalysed by acetyl-CoA acyltransferase: MW046_02375, MW046_09915.
- Geranylgeranyl diphosphate <=> Prephytoene diphosphate. 2 Geranylgeranyl diphosphate <=> Diphosphate + Prephytoene diphosphate (R02065, EC 2.5.1.32). Catalysed by 15-cis-phytoene synthase: MW046_14475.
- Prephytoene diphosphate <=> 15-cis-Phytoene. Prephytoene diphosphate <=> Diphosphate + 15-cis-Phytoene (R04218, EC 2.5.1.32). Catalysed by 15-cis-phytoene synthase: MW046_14475.
- (5S,6S)-6-Amino-5-hydroxycyclohexa-1,3-diene-1-carboxylate <=> (1R,6S)-6-Amino-5-oxocyclohex-2-ene-1-carboxylate (R09707, EC 5.3.3.17). Catalysed by trans-2,3-dihydro-3-hydroxyanthranilate isomerase: MW046_08855.
- L-Glutamate <=> L-Glutamyl-tRNA(Glu). tRNA(Glu) + L-Glutamate + ATP <=> L-Glutamyl-tRNA(Glu) + Diphosphate + AMP (R05578, EC 6.1.1.17). Catalysed by glutamyl-tRNA synthetase: MW046_03725.
- 2-Phosphoglycolate <=> Glycolate. 2-Phosphoglycolate + H2O <=> Glycolate + Orthophosphate (R01334, EC 3.1.3.18). Catalysed by phosphoglycolate phosphatase: MW046_00820, MW046_03325, MW046_18670; phosphoglycolate phosphatase: MW046_11175.
- Hydrogen peroxide <=> Oxygen. 2 Hydrogen peroxide <=> Oxygen + 2 H2O (R00009, EC 1.11.1.6). Catalysed by catalase: MW046_18365.
- Glyoxylate + L-Glutamate <=> 2-Oxoglutarate + Glycine. Glycine + 2-Oxoglutarate <=> Glyoxylate + L-Glutamate (R00372, EC 2.6.1.44). Catalysed by alanine-glyoxylate transaminase / serine-glyoxylate transaminase / serine-pyruvate transaminase: MW046_03290.
- Glycine <=> L-Serine. 5,10-Methylenetetrahydrofolate + Glycine + H2O <=> Tetrahydrofolate + L-Serine (R00945, EC 2.1.2.1). Catalysed by glycine hydroxymethyltransferase: MW046_03570, MW046_16070.
- L-Serine + Glyoxylate <=> Hydroxypyruvate + Glycine (R00588, EC 2.6.1.45). Catalysed by alanine-glyoxylate transaminase / serine-glyoxylate transaminase / serine-pyruvate transaminase: MW046_03290.
- Glycine <=> Ammonia. Glycine + Tetrahydrofolate + NAD+ <=> 5,10-Methylenetetrahydrofolate + Ammonia + CO2 + NADH + H+ (R01221, EC 1.4.1.27). Catalysed by glycine cleavage system P protein (glycine dehydrogenase) subunit 1: gcvPA (MW046_04800); glycine cleavage system P protein (glycine dehydrogenase) subunit 2: gcvPB (MW046_04805); dihydrolipoyl dehydrogenase: lpdA (MW046_07890); glycine cleavage system T protein (aminomethyltransferase): gcvT (MW046_01875), MW046_10330; glycine cleavage system H protein: gcvH (MW046_01880).
- D-Ribulose 5-phosphate <=> L-3,4-Dihydroxybutan-2-one 4-phosphate. D-Ribulose 5-phosphate <=> L-3,4-Dihydroxybutan-2-one 4-phosphate + Formate (R07281, EC 4.1.99.12). Catalysed by 3,4-dihydroxy 2-butanone 4-phosphate synthase: ribB (MW046_09035).
- 5-Amino-6-(1-D-ribitylamino)uracil + L-3,4-Dihydroxybutan-2-one 4-phosphate <=> 6,7-Dimethyl-8-(D-ribityl)lumazine. 5-Amino-6-(1-D-ribitylamino)uracil + L-3,4-Dihydroxybutan-2-one 4-phosphate <=> 6,7-Dimethyl-8-(D-ribityl)lumazine + 2 H2O + Orthophosphate (R04457, EC 2.5.1.78). Catalysed by 6,7-dimethyl-8-ribityllumazine synthase: ribH (MW046_05575).
- 6,7-Dimethyl-8-(D-ribityl)lumazine <=> Riboflavin. 2 6,7-Dimethyl-8-(D-ribityl)lumazine <=> Riboflavin + 5-Amino-6-(1-D-ribitylamino)uracil (R00066, EC 2.5.1.9). Catalysed by riboflavin synthase: MW046_01165.
- FMN <=> FAD. ATP + FMN <=> Diphosphate + FAD (R00161, EC 2.7.7.2). Catalysed by FAD synthetase: MW046_05565.
- D-Mannose 6-phosphate <=> D-Mannose 1-phosphate (R01818, EC 5.4.2.8). Catalysed by phosphomannomutase / phosphoglucomutase: glmM (MW046_06815).
- D-Mannose 1-phosphate <=> GDP-mannose. GTP + D-Mannose 1-phosphate <=> Diphosphate + GDP-mannose (R00885, EC 2.7.7.13). Catalysed by mannose-1-phosphate guanylyltransferase: MW046_05895.
